Purine metabolism in Ehrlichia ruminantium (strain Gardel)
Subsystem of Path2Models BMID000000140375, a genome-scale metabolic model of Ehrlichia ruminantium (strain Gardel). It holds 50 reactions and 34 genes.
The model assigns no subsystems; reactions are grouped by the KEGG pathway of their KEGG reaction, so a group may be only a fragment of its pathway. Arrows are two-way because the pipeline did not curate directions.

1. ATP:D-ribose-5-phosphate diphosphotransferase (MNXR55861_i), EC 2.7.6.1
   H(+) + AMP + 5-phosphoribosyl diphosphate ⇌ ATP + D-ribose 5-phosphate  (intracellular)
   Genes: ERGA_CDS_08250

2. 5-phosphoribosylamine:diphosphate phospho-alpha-D-ribosyltransferase (glutamate-amidating) (MNXR55597_i), EC 2.4.2.14
   H2O + L-glutamine zwitterion + 5-phosphoribosyl diphosphate ⇌ diphosphate(3-) + 5-phosphonato-D-ribosylaminium(1-) + L-glutamate  (intracellular)
   Genes: ERGA_CDS_00830

3. Xanthosine-5'-phosphate:L-glutamine amido-ligase (AMP-forming) (MNXR32727_i), EC 6.3.4.1, 6.3.5.2
   H2O + 5'-xanthylate(2-) + ATP + L-glutamine zwitterion ⇌ 2 H(+) + diphosphate(3-) + GMP(3-) + AMP + L-glutamate  (intracellular)
   Genes: ERGA_CDS_00650

4. 5'-Phosphoribosylformylglycinamide:L-glutamine amido-ligase (ADP-forming) (MNXR55855_i), EC 6.3.5.3
   H2O + ATP + L-glutamine zwitterion + N(2)-formyl-N(1)-(5-phospho-D-ribosyl)glycinamide(2-) ⇌ H(+) + 2-(Formamido)-N1-(5-prime-phosphoribosyl)acetamidine + ADP + L-glutamate + phosphate  (intracellular)
   Genes: ERGA_CDS_06670 or ERGA_CDS_06740

5. 2-(Formamido)-N1-(5-phosphoribosyl)acetamidine cyclo-ligase (ADP-forming) (MNXR55853_i), EC 6.3.3.1
   H(+) + ATP + 2-(Formamido)-N1-(5-prime-phosphoribosyl)acetamidine ⇌ H(+) + 5-amino-1-(5-phosphonato-D-ribosyl)imidazol-3-ium + ADP + phosphate  (intracellular)
   Genes: ERGA_CDS_06810

6. 5-amino-1-(5-phospho-D-ribosyl)imidazole:carbon-dioxide ligase (ADP-forming) (MNXR590_i), EC 6.3.4.18
   2 H(+) + 5-carboxylatoamino-1-(5-O-phosphonato-D-ribosyl)imidazole(3-) + ADP + phosphate ⇌ ATP + 5-amino-1-(5-phosphonato-D-ribosyl)imidazol-3-ium + bicarbonate  (intracellular)
   Genes: ERGA_CDS_08290

7. Xanthosine-5'-phosphate:ammonia ligase (AMP-forming) (MNXR2788_i), EC 6.3.4.1, 6.3.5.2
   2 H(+) + diphosphate(3-) + GMP(3-) + AMP ⇌ NH4(+) + 5'-xanthylate(2-) + ATP  (intracellular)
   Genes: ERGA_CDS_00650

8. IMP:NAD+ oxidoreductase (MNXR3100_i), EC 1.1.1.205
   H(+) + NADH(2-) + 5'-xanthylate(2-) ⇌ IMP(2-) + H2O + NAD(+)  (intracellular)
   Genes: ERGA_CDS_07810

9. IMP:L-aspartate ligase (GDP-forming) (MNXR54990_i), EC 6.3.4.4
   H(+) + IMP(2-) + L-aspartate(1-) + GTP ⇌ 2 H(+) + GDP(2-) + N(6)-(1,2-dicarboxylatoethyl)-AMP(4-) + phosphate  (intracellular)
   Genes: ERGA_CDS_05810

10. N6-(1,2-dicarboxyethyl)AMP AMP-lyase (fumarate-forming) (MNXR514_i), EC 4.3.2.2
   AMP + fumarate(2-) ⇌ N(6)-(1,2-dicarboxylatoethyl)-AMP(4-)  (intracellular)
   Genes: ERGA_CDS_02460

11. 2'-Deoxyguanosine 5'-diphosphate:oxidized-thioredoxin 2'-oxidoreductase (MNXR55888_i), EC 1.17.4.1
   thioredoxin + GDP(2-) ⇌ thioredoxin disulfide + H2O + dGDP  (intracellular)
   Genes: ERGA_CDS_03290 or ERGA_CDS_05830

12. ATP:dGMP phosphotransferase (MNXR55214_i), EC 2.7.4.12, 2.7.4.8
   dGDP + ADP ⇌ ATP + dGMP(2-)  (intracellular)
   Genes: ERGA_CDS_06990

13. 2'-Deoxyguanosine 5'-monophosphate phosphohydrolase (MNXR3881_i), EC 3.1.3.2, 3.1.3.31, 3.1.3.5, 3.1.3.6, 3.6.1.11
   H2O + dGMP(2-) ⇌ 2'-deoxyguanosine + phosphate  (intracellular)
   Genes: ERGA_CDS_03050

14. dGTP triphosphohydrolase (MNXR3905_i), EC 3.1.5.1
   H2O + dGTP(3-) ⇌ H(+) + triphosphate(4-) + 2'-deoxyguanosine  (intracellular)
   Genes: ERGA_CDS_03820

15. ATP:deoxyguanosine 5'-phosphotransferase (MNXR1527_i), EC 2.7.1.113, 2.7.1.74
   H(+) + dGMP(2-) + ADP ⇌ ATP + 2'-deoxyguanosine  (intracellular)
   Genes: ERGA_CDS_03050

16. ATP:dGDP phosphotransferase (MNXR55762_i), EC 2.7.4.6
   H(+) + ATP + dGDP ⇌ dGTP(3-) + ADP  (intracellular)
   Genes: ERGA_CDS_08980

17. Deoxyguanosine 5'-triphosphate:DNA deoxynucleotidyltransferase (DNA-directed) (MNXR14583_i), EC 2.7.7.7
   diphosphate(3-) + DNA ⇌ dGTP(3-) + DNA  (intracellular)
   Genes: ERGA_CDS_00380 or ERGA_CDS_00800 or ERGA_CDS_01820 or ERGA_CDS_02940 or ERGA_CDS_05130 or ERGA_CDS_08230 or ERGA_CDS_09410

18. dGTP:pyruvate 2-O-phosphotransferase (MNXR59293_i), EC 2.7.1.40
   pyruvate + dGTP(3-) ⇌ H(+) + dGDP + phosphoenolpyruvate  (intracellular)
   Genes: ERGA_CDS_08980

19. ATP:pyruvate 2-O-phosphotransferase (MNXR4545_i), EC 2.7.1.40
   pyruvate + ATP ⇌ H(+) + ADP + phosphoenolpyruvate  (intracellular)
   Genes: ERGA_CDS_08980

20. dATP:pyruvate 2-O-phosphotransferase (MNXR59224_i), EC 2.7.1.40
   pyruvate + dATP ⇌ H(+) + dADP + phosphoenolpyruvate  (intracellular)
   Genes: ERGA_CDS_08980

21. ATP:dADP phosphotransferase (MNXR55765_i), EC 2.7.4.6
   ATP + dADP ⇌ dATP + ADP  (intracellular)
   Genes: ERGA_CDS_08980

22. Deoxyadenosine 5'-triphosphate:DNA deoxynucleotidyltransferase (DNA-directed) (MNXR14582_i), EC 2.7.7.7
   diphosphate(3-) + DNA ⇌ dATP + DNA  (intracellular)
   Genes: ERGA_CDS_00380 or ERGA_CDS_00800 or ERGA_CDS_01820 or ERGA_CDS_02940 or ERGA_CDS_05130 or ERGA_CDS_08230 or ERGA_CDS_09410

23. 2'-Deoxyadenosine 5'-diphosphate:oxidized-thioredoxin 2'-oxidoreductase (MNXR55886_i), EC 1.17.4.1
   thioredoxin + ADP ⇌ thioredoxin disulfide + H2O + dADP  (intracellular)
   Genes: ERGA_CDS_03290 or ERGA_CDS_05830

24. ATP:dAMP phosphotransferase (MNXR55198_i), EC 2.7.4.11, 2.7.4.3
   dADP + ADP ⇌ ATP + dAMP  (intracellular)
   Genes: ERGA_CDS_06090

25. 2'-Deoxyadenosine 5'-monophosphate phosphohydrolase (MNXR3879_i), EC 3.1.3.5
   H2O + dAMP ⇌ 2'-deoxyadenosine + phosphate  (intracellular)
   Genes: ERGA_CDS_03050

26. ATP:deoxyadenosine 5'-phosphotransferase (MNXR1405_i), EC 2.7.1.74, 2.7.1.76
   H(+) + dAMP + ADP ⇌ ATP + 2'-deoxyadenosine  (intracellular)
   Genes: ERGA_CDS_03050

27. GTP:pyruvate 2-O-phosphotransferase (MNXR59149_i), EC 2.7.1.40
   H(+) + pyruvate + GTP ⇌ H(+) + GDP(2-) + phosphoenolpyruvate  (intracellular)
   Genes: ERGA_CDS_08980

28. ATP:GMP phosphotransferase (MNXR55568_i), EC 2.7.4.8
   H(+) + GMP(3-) + ATP ⇌ GDP(2-) + ADP  (intracellular)
   Genes: ERGA_CDS_06990

29. polyribonucleotide:phosphate guanylyltransferase (MNXR59154_i), EC 2.7.7.8
   A 3'-phosphopolynucleotide + phosphate ⇌ GDP(2-) + A 3'-phosphopolynucleotide  (intracellular)
   Genes: ERGA_CDS_03570

30. polyribonucleotide:phosphate adenylyltransferase (MNXR59152_i), EC 2.7.7.8
   A 3'-phosphopolynucleotide + phosphate ⇌ A 3'-phosphopolynucleotide + ADP  (intracellular)
   Genes: ERGA_CDS_03570

31. ATP:polynucleotide adenylyltransferase (MNXR59150_i), EC 2.7.7.19, 2.7.7.48, 2.7.7.6
   ATP + A 3'-phosphopolynucleotide ⇌ diphosphate(3-) + A 3'-phosphopolynucleotide  (intracellular)
   Genes: ERGA_CDS_01650 or ERGA_CDS_01660 or ERGA_CDS_02990 or ERGA_CDS_06060

32. GTP:RNA guanylyltransferase (DNA-directed) (MNXR59156_i), EC 2.7.7.48, 2.7.7.6
   A 3'-phosphopolynucleotide + GTP ⇌ diphosphate(3-) + A 3'-phosphopolynucleotide  (intracellular)
   Genes: ERGA_CDS_01650 or ERGA_CDS_01660 or ERGA_CDS_02990 or ERGA_CDS_06060

33. ATP:GDP phosphotransferase (MNXR55757_i), EC 2.7.4.6, 2.7.4.8
   H(+) + GTP + ADP ⇌ ATP + GDP(2-)  (intracellular)
   Genes: ERGA_CDS_08980

34. Inosine 5'-monophosphate phosphohydrolase (MNXR3873_i), EC 3.1.3.1, 3.1.3.31, 3.1.3.5
   inosine + phosphate ⇌ IMP(2-) + H2O  (intracellular)
   Genes: ERGA_CDS_03050

35. IMP 1,2-hydrolase (decyclizing) (MNXR3099_i), EC 2.1.2.3, 3.5.4.10
   IMP(2-) + H2O ⇌ 5-formamido-1-(5-phospho-D-ribosyl)imidazole-4-carboxamide(2-)  (intracellular)
   Genes: ERGA_CDS_08690

36. 10-Formyltetrahydrofolate:5'-phosphoribosyl-5-amino-4-imidazolecarboxamide formyltransferase (MNXR588_i), EC 2.1.2.3
   10-formyltetrahydrofolate(2-) + 5-amino-1-(5-phospho-D-ribosyl)imidazole-4-carboxamide(2-) ⇌ 5-formamido-1-(5-phospho-D-ribosyl)imidazole-4-carboxamide(2-) + (6S)-5,6,7,8-tetrahydrofolate  (intracellular)
   Genes: ERGA_CDS_08690 or ERGA_CDS_06590

37. 5-formaminoimidazole-4-carboxamide-1-beta-D-ribofuranosyl 5'-monophosphate synthetase (MNXR589_i), EC 6.3.4.-
   ATP + 5-amino-1-(5-phospho-D-ribosyl)imidazole-4-carboxamide(2-) + formate ⇌ 5-formamido-1-(5-phospho-D-ribosyl)imidazole-4-carboxamide(2-) + ADP + phosphate  (intracellular)
   Genes: ERGA_CDS_08690

38. 10-Formyltetrahydrofolate:5'-phosphoribosylglycinamide formyltransferase (MNXR2551_i), EC 2.1.2.2
   H(+) + N(2)-formyl-N(1)-(5-phospho-D-ribosyl)glycinamide(2-) + (6S)-5,6,7,8-tetrahydrofolate ⇌ 10-formyltetrahydrofolate(2-) + N(1)-(5-phospho-D-ribosyl)glycinamide(1-)  (intracellular)
   Genes: ERGA_CDS_06590 or ERGA_CDS_08690

39. 5-Phospho-D-ribosylamine:glycine ligase (ADP-forming) (MNXR4421_i), EC 6.3.4.13
   H(+) + N(1)-(5-phospho-D-ribosyl)glycinamide(1-) + ADP + phosphate ⇌ glycine + ATP + 5-phosphonato-D-ribosylaminium(1-)  (intracellular)
   Genes: ERGA_CDS_08110

40. Xanthosine 5'-phosphate phosphohydrolase (MNXR3872_i), EC 3.1.3.5
   H2O + 5'-xanthylate(2-) ⇌ xanthosine + phosphate  (intracellular)
   Genes: ERGA_CDS_03050

41. Guanosine 5'-monophosphate phosphohydrolase (MNXR3882_i), EC 3.1.3.1, 3.1.3.2, 3.1.3.25, 3.1.3.31, 3.1.3.5, 3.1.3.6, 3.6.1.11
   guanosine + phosphate ⇌ GMP(3-) + H2O  (intracellular)
   Genes: ERGA_CDS_03050

42. 1-(5'-Phosphoribosyl)-5-amino-4-(N-succinocarboxamide)-imidazole AMP-lyase (MNXR515_i), EC 4.3.2.2
   (2S)-2-[5-amino-1-(5-O-phosphonato-beta-D-ribosyl)imidazole-4-carboxamido]succinate ⇌ 5-amino-1-(5-phospho-D-ribosyl)imidazole-4-carboxamide(2-) + fumarate(2-)  (intracellular)
   Genes: ERGA_CDS_02460

43. 1-(5-Phosphoribosyl)-5-amino-4-carboxyimidazole:L-aspartate ligase (ADP-forming) (MNXR4425_i), EC 6.3.2.6
   H(+) + (2S)-2-[5-amino-1-(5-O-phosphonato-beta-D-ribosyl)imidazole-4-carboxamido]succinate + ADP + phosphate ⇌ ATP + L-aspartate(1-) + 5-amino-1-(5-phosphonato-D-ribosyl)imidazole-4-carboxylate  (intracellular)
   Genes: ERGA_CDS_07270

44. 5-carboxyamino-1-(5-phospho-D-ribosyl)imidazole carboxymutase (MNXR591_i), EC 5.4.99.18
   5-amino-1-(5-phosphonato-D-ribosyl)imidazole-4-carboxylate ⇌ 5-carboxylatoamino-1-(5-O-phosphonato-D-ribosyl)imidazole(3-)  (intracellular)
   Genes: ERGA_CDS_00990

45. ATP:ADP phosphatransferase (MNXR883_i), EC 2.4.2.12, 2.7.4.6, 3.6.4.10
   ATP + ADP ⇌ ATP + ADP  (intracellular)
   Genes: ERGA_CDS_08980

46. ATP:AMP phosphotransferase (MNXR479_i), EC 2.7.4.3
   AMP + ATP ⇌ 2 ADP  (intracellular)
   Genes: ERGA_CDS_06090

47. ATP:IDP phosphotransferase (MNXR55766_i), EC 2.7.4.6
   H(+) + ATP + IDP ⇌ ITP(3-) + ADP  (intracellular)
   Genes: ERGA_CDS_08980

48. ATP:dIDP phosphotransferase (MNXR55758_i), EC 2.7.4.6
   dIDP + ATP ⇌ dITP + ADP  (intracellular)
   Genes: ERGA_CDS_08980

49. ATP:adenosine 5'-phosphotransferase (MNXR486_i), EC 2.7.1.20, 2.7.1.74
   H(+) + AMP + ADP ⇌ adenosine + ATP  (intracellular)
   Genes: ERGA_CDS_03050

50. Adenosine 5'-monophosphate phosphohydrolase (MNXR3880_i), EC 3.1.3.1, 3.1.3.2, 3.1.3.31, 3.1.3.5, 3.1.3.6, 3.6.1.11, 3.6.1.5, 3.6.1.9
   adenosine + phosphate ⇌ AMP + H2O  (intracellular)
   Genes: ERGA_CDS_03050